A KEGG organism pathway
Organism: Microbacterium sp. HA-8 (Prokaryotes > Bacteria > Actinomycetota > Microbacterium)
The steps and any description are KEGG's general ones. This genome's genes are matched to them by orthology.

Reactions
* L-Asparaginyl-tRNA(Asn) => L-Aspartyl-tRNA(Asn). L-Asparaginyl-tRNA(Asn) + L-Glutamate + Orthophosphate + ADP <=> L-Aspartyl-tRNA(Asn) + L-Glutamine + ATP + H2O (R04212, EC 6.3.5.6). Catalysed by aspartyl-tRNA(Asn)/glutamyl-tRNA(Gln) amidotransferase subunit A: gatA (AB2L57_10280); aspartyl-tRNA(Asn)/glutamyl-tRNA(Gln) amidotransferase subunit B: gatB (AB2L57_10285); aspartyl-tRNA(Asn)/glutamyl-tRNA(Gln) amidotransferase subunit C: gatC (AB2L57_10275).
* Glutaminyl-tRNA => L-Glutamyl-tRNA(Gln). Glutaminyl-tRNA + L-Glutamate + Orthophosphate + ADP <=> L-Glutamyl-tRNA(Gln) + L-Glutamine + ATP + H2O (R03905, EC 6.3.5.7). Catalysed by aspartyl-tRNA(Asn)/glutamyl-tRNA(Gln) amidotransferase subunit A: gatA; aspartyl-tRNA(Asn)/glutamyl-tRNA(Gln) amidotransferase subunit B: gatB; aspartyl-tRNA(Asn)/glutamyl-tRNA(Gln) amidotransferase subunit C: gatC.
* L-Glutamate => L-Glutamyl-tRNA(Glu). tRNA(Glu) + L-Glutamate + ATP <=> L-Glutamyl-tRNA(Glu) + Diphosphate + AMP (R05578, EC 6.1.1.17). Catalysed by glutamyl-tRNA synthetase: gltX (AB2L57_09805).

Other genes on the map
* AB2L57_00055: tRNA-Ala [K14218]
* AB2L57_05640: tRNA-Ala [K14218]
* AB2L57_10610: tRNA-Ala [K14218]
* AB2L57_03350: tRNA-Arg [K14219]
* AB2L57_05370: tRNA-Arg [K14219]
* AB2L57_10330: tRNA-Arg [K14219]
* AB2L57_12930: tRNA-Arg [K14219]
* AB2L57_11095: tRNA-Asn [K14220]
* AB2L57_01325: tRNA-Asp [K14221]
* AB2L57_11950: tRNA-Cys [K14222]
* AB2L57_06690: tRNA-Gln [K14223]
* AB2L57_09810: tRNA-Gln [K14223]
* AB2L57_01330: tRNA-Glu [K14224]
* AB2L57_09835: tRNA-Glu [K14224]
* AB2L57_10465: tRNA-Gly [K14225]
* AB2L57_11955: tRNA-Gly [K14225]
* AB2L57_16900: tRNA-Gly [K14225]
* AB2L57_10320: tRNA-His [K14226]
* AB2L57_00050: tRNA-Ile [K14227]
* AB2L57_00140: tRNA-Leu [K14228]
* AB2L57_06875: tRNA-Leu [K14228]
* AB2L57_11210: tRNA-Leu [K14228]
* AB2L57_11455: tRNA-Leu [K14228]
* AB2L57_11630: tRNA-Leu [K14228]
* AB2L57_05020: tRNA-Lys [K14229]
* AB2L57_09010: tRNA-Lys [K14229]
* AB2L57_04770: tRNA-Met [K14230]
* AB2L57_11115: tRNA-Ile [K14230]
* AB2L57_12360: tRNA-Met [K14230]
* AB2L57_14660: tRNA-Met [K14230]
* AB2L57_01320: tRNA-Phe [K14231]
* AB2L57_07710: tRNA-Pro [K14232]
* AB2L57_10475: tRNA-Pro [K14232]
* AB2L57_14085: tRNA-Pro [K14232]
* AB2L57_01485: tRNA-Ser [K14233]
* AB2L57_14195: tRNA-Ser [K14233]
* AB2L57_15880: tRNA-Ser [K14233]
* AB2L57_15890: tRNA-Ser [K14233]
* AB2L57_05235: tRNA-Thr [K14234]
* AB2L57_13975: tRNA-Thr [K14234]
* AB2L57_14665: tRNA-Thr [K14234]
* AB2L57_14490: tRNA-Trp [K14235]
* AB2L57_14740: tRNA-Tyr [K14236]
* AB2L57_11945: tRNA-Val [K14237]
* AB2L57_11965: tRNA-Val [K14237]
* AB2L57_12220: tRNA-Val [K14237]

Name of this pathway: Aminoacyl-tRNA biosynthesis - Microbacterium sp. HA-8
KEGG pathway mici00970
Class: Genetic Information Processing > Translation
